Lysine biosynthesis in an organism or community that the file does not name
Subsystem of SRR9220019.asm1 (Gibbons-Lab/2021_microbiome_course_data), a genome-scale metabolic model of an organism or community that the file does not name. It holds 7 reactions and 5 genes.
The model file names no subsystems; reactions are grouped by the subsystem or pathway that their identifiers have in BiGG, VMH, KEGG or MetaCyc, so a group may be only a fragment of its pathway.

- 2,3-Dihydrodipicolinate + H+ + NADH -> NAD+ + 2,3,4,5-Tetrahydrodipicolinate in the cytosol. Dihydrodipicolinate reductase (NADH) reversible (EC 1.3.1.26), encoded by k141_84_58.
- Acetyl-CoA + H2O + 2,3,4,5-Tetrahydrodipicolinate <-> CoA + N-Acetyl-L-2-amino-6-oxopimelate in the cytosol. L-2,3,4,5-tetrahydrodipicolinate N2-acetyltransferase (EC 2.3.1.-, 2.3.1.89), encoded by k141_100_58.
- L-Glutamate + N-Acetyl-L-2-amino-6-oxopimelate <-> 2-Oxoglutarate + N6-Acetyl-LL-2,6-diaminoheptanedioate in the cytosol. E N-acetyl-L,L-diaminopimelate aminotransferase (EC 2.6.1.-), encoded by k141_23_174.
- Acetyl-CoA + 2-Oxoglutarate + H2O + 2 H+ <-> CoA + 2 Hydroxybutane 1 2 4 tricarboxylate C7H7O7 in the cytosol. AACT, encoded by k141_84_101.
- 2 Hydroxybutane 1 2 4 tricarboxylate C7H7O7 <-> Homoisocitrate C7H7O7 in the cytosol. HCITI, no gene assigned.
- Homoisocitrate C7H7O7 + NAD+ <-> 2 Oxoadipate + CO2 + 3 H+ + NADH in the cytosol. HICITD, encoded by k141_84_101.
- H2O + N6-Acetyl-LL-2,6-diaminoheptanedioate <-> LL-2,6-Diaminoheptanedioate + Acetate in the cytosol. N-acetyl-L,L-diaminopimelate deacetylase (EC 3.5.1.47), encoded by k141_27_164.

Genes: k141_84_101, k141_23_174, k141_27_164, k141_84_58, k141_100_58